A KEGG organism pathway
Organism: Caldicellulosiruptor acetigenus I77R1B (Prokaryotes > Bacteria > other Bacillota > Caldicellulosiruptor)
Genes are placed on KEGG's reference pathway by orthology. The organism may not use every step.

Interactions and regulation (reference wiring, genes placed by orthology)
* Key: -> activation, -| inhibition, => induced expression, =| repressed expression, --- binding, -+- dissociation, ..> indirect effect, -/- lost interaction, ... state change.
* Orthophosphate is linked to the complex of Calkr_1468 [pstB] + Calkr_1146 [pstA] + Calkr_1145 [pstC] + Calkr_1144 [pstS]/Calkr_2621 [pstS] (relation type not given)
* Tungstate is linked to the complex of Calkr_1885 [tupC] + Calkr_1886 [tupB] + Calkr_1887 [tupA] (relation type not given)
* Alkanesulfonate is linked to the complex of Calkr_1166 [ssuB] + Calkr_1167 [ssuC] + Calkr_1165 [ssuA] (relation type not given)
* Sodium cation is linked to the complex of Calkr_2431 [natA] + Calkr_2432 [natB] (relation type not given)
* Molybdate is linked to the complex of Calkr_1789 [modB] + Calkr_1790 [modA] (relation type not given)
* Maltose/Maltodextrin is linked to Calkr_0869 [msmX] (relation type not given)
* Galactose oligosaccharide/Cyclomaltodextrin/Maltodextrin is linked to the complex of Calkr_0869 [msmX] + Calkr_0119 [ganQ] + Calkr_0118 [ganP] + Calkr_0122 [cycB] (relation type not given)
* L-Valine/L-Leucine/L-Isoleucine is linked to the complex of Calkr_1378 [livF] + Calkr_1379 [livG] + Calkr_1380 [livM] + Calkr_1381 [livH] + Calkr_1382 [livK]/Calkr_1787 [livK] (relation type not given)
* Melibiose/Raffinose/Isomaltotriose is linked to the complex of Calkr_0869 [msmX] + Calkr_0217 [msmG]/Calkr_0570 [msmG] + Calkr_0569 [msmF]/Calkr_0216 [msmF] + Calkr_0568 [msmE]/Calkr_0215 [msmE]/Calkr_2002 [msmE] (relation type not given)
* Mannitol/D-Sorbitol is linked to Calkr_0869 [msmX] (relation type not given)
* D-Methionine is linked to the complex of Calkr_1149 [metN] + Calkr_1150 [metI] + Calkr_1151 [metQ] (relation type not given)
* Sucrose/Maltose/alpha,alpha-Trehalose is linked to Calkr_0869 [msmX] (relation type not given)
* Aldotetraouronic acid is linked to the complex of Calkr_1861 [lplC] group (Calkr_1861 [lplC], Calkr_0512 [lplC], Calkr_2004 [lplC], Calkr_2361 [lplC], Calkr_2189 [lplC]) + Calkr_2005 [lplB] group (Calkr_2005 [lplB], Calkr_2360 [lplB], Calkr_1862 [lplB], Calkr_0511 [lplB], Calkr_2190 [lplB]) + Calkr_2191 [lplA] group (Calkr_2191 [lplA], Calkr_2003 [lplA], Calkr_2359 [lplA], Calkr_1863 [lplA], Calkr_0513 [lplA], Calkr_1865 [lplA]) (relation type not given)
* Oligopeptide is linked to the complex of Calkr_0786 [oppF] + Calkr_0785 [oppD] + Calkr_0784 [oppC] + Calkr_0783 [oppB] + Calkr_0787 [oppA] (relation type not given)
* alpha,alpha-Trehalose/Maltose is linked to the complex of Calkr_2330 [thuG] + Calkr_2331 [thuF] + Calkr_2332 [thuE] (relation type not given)
* Cellobiose is linked to Calkr_0869 [msmX] (relation type not given)
* alpha-1,5-L-Arabinobiose/alpha-1,5-L-Arabinotriose/alpha-1,5-L-Arabinotetraose is linked to Calkr_0869 [msmX] (relation type not given)
* Chitobiose is linked to Calkr_0869 [msmX] (relation type not given)
* D-Glucose/D-Mannose is linked to Calkr_0869 [msmX] (relation type not given)
* Adenosine/Inosine/Uridine is linked to the complex of Calkr_0889 [bmpA] + Calkr_0893 [nupC] + Calkr_0891 [nupA] + Calkr_0892 [nupB] (relation type not given)
* Zinc cation is linked to the complex of Calkr_0390 [znuC] + Calkr_0389 [znuB] + Calkr_0391 [znuA] (relation type not given)
* D-Xylose is linked to the complex of Calkr_2434 [xylG] + Calkr_2433 [xylH] + Calkr_2435 [xylF]/Calkr_2439 [xylF] (relation type not given)
* Cobalt ion is linked to the complex of Calkr_0619 [cbiQ] + Calkr_0617 [cbiM] + Calkr_0620 [cbiO] + Calkr_0618 [cbiN] (relation type not given)
* Nickel is linked to the complex of Calkr_0619 [cbiQ] + Calkr_0617 [cbiM] + Calkr_0620 [cbiO] (relation type not given)
* Biotin is linked to Calkr_2564 [bioY] (relation type not given)
* Biotin is linked to the complex of Calkr_1700 [ecfT] + Calkr_1702 [ecfA1] + Calkr_2564 [bioY] + Calkr_1701 [ecfA2] (relation type not given)

Genes
* Calkr_1887: extracellular solute-binding protein family 1 [K05772]
* Calkr_1886: binding-protein-dependent transport systems inner membrane component [K05773]
* Calkr_1885: ABC transporter related protein [K06857; EC 7.3.2.6]
* Calkr_1165: aliphatic sulfonates family ABC transporter, periplasmic ligand-binding protein [K15553]
* Calkr_1167: binding-protein-dependent transport systems inner membrane component [K15554]
* Calkr_1166: ABC transporter related protein [K15555; EC 7.6.2.14]
* Calkr_1790: molybdenum ABC transporter, periplasmic molybdate-binding protein [K02020]
* Calkr_1789: binding-protein-dependent transport systems inner membrane component [K02018]
* Calkr_0869: ABC transporter related protein [K10112; EC 7.5.2.-]
* Calkr_0122: extracellular solute-binding protein family 1 [K15770]
* Calkr_0118: binding-protein-dependent transport systems inner membrane component [K15771]
* Calkr_0119: binding-protein-dependent transport systems inner membrane component [K15772]
* Calkr_0568: extracellular solute-binding protein family 1 [K10117]
* Calkr_0215: extracellular solute-binding protein family 1 [K10117]
* Calkr_2002: extracellular solute-binding protein family 1 [K10117]
* Calkr_0569: binding-protein-dependent transport systems inner membrane component [K10118]
* Calkr_0216: binding-protein-dependent transport systems inner membrane component [K10118]
* Calkr_0217: binding-protein-dependent transport systems inner membrane component [K10119]
* Calkr_0570: binding-protein-dependent transport systems inner membrane component [K10119]
* Calkr_2191: extracellular solute-binding protein family 1 [K17318]
* Calkr_2003: extracellular solute-binding protein family 1 [K17318]
* Calkr_2359: extracellular solute-binding protein family 1 [K17318]
* Calkr_1863: extracellular solute-binding protein family 1 [K17318]
* Calkr_0513: extracellular solute-binding protein family 1 [K17318]
* Calkr_1865: extracellular solute-binding protein family 1 [K17318]
* Calkr_2005: binding-protein-dependent transport systems inner membrane component [K17319]
* Calkr_2360: binding-protein-dependent transport systems inner membrane component [K17319]
* Calkr_1862: binding-protein-dependent transport systems inner membrane component [K17319]
* Calkr_0511: binding-protein-dependent transport systems inner membrane component [K17319]
* Calkr_2190: binding-protein-dependent transport systems inner membrane component [K17319]
* Calkr_1861: binding-protein-dependent transport systems inner membrane component [K17320]
* Calkr_0512: binding-protein-dependent transport systems inner membrane component [K17320]
* Calkr_2004: binding-protein-dependent transport systems inner membrane component [K17320]
* Calkr_2361: binding-protein-dependent transport systems inner membrane component [K17320]
* Calkr_2189: binding-protein-dependent transport systems inner membrane component [K17320]
* Calkr_2332: extracellular solute-binding protein family 1 [K10236]
* Calkr_2331: binding-protein-dependent transport systems inner membrane component [K10237]
* Calkr_2330: binding-protein-dependent transport systems inner membrane component [K10238]
* Calkr_0889: basic membrane lipoprotein [K07335]
* Calkr_0892: inner-membrane translocator [K23535]
* Calkr_0893: inner-membrane translocator [K23536]
* Calkr_0891: ABC transporter related protein [K23537]
* Calkr_2435: D-xylose ABC transporter, periplasmic substrate-binding protein [K10543]
* Calkr_2439: monosaccharide-transporting ATPase [K10543]
* Calkr_2433: inner-membrane translocator [K10544]
* Calkr_2434: ABC transporter related protein [K10545; EC 7.5.2.10]
* Calkr_1144: phosphate binding protein [K02040]
* Calkr_2621: phosphate binding protein [K02040]
* Calkr_1145: phosphate ABC transporter, inner membrane subunit PstC [K02037]
* Calkr_1146: phosphate ABC transporter, inner membrane subunit PstA [K02038]
* Calkr_1468: phosphate ABC transporter, ATPase subunit [K02036; EC 7.3.2.1]
* Calkr_1382: Extracellular ligand-binding receptor [K01999]
* Calkr_1787: Extracellular ligand-binding receptor [K01999]
* Calkr_1381: inner-membrane translocator [K01997]
* Calkr_1380: inner-membrane translocator [K01998]
* Calkr_1379: ABC transporter related protein [K01995]
* Calkr_1378: ABC transporter related protein [K01996]
* Calkr_1151: NLPA lipoprotein [K02073]
* Calkr_1150: binding-protein-dependent transport systems inner membrane component [K02072]
* Calkr_1149: ABC transporter related protein [K02071]
* Calkr_0787: extracellular solute-binding protein family 5 [K15580]
* Calkr_0783: binding-protein-dependent transport systems inner membrane component [K15581]
* Calkr_0784: binding-protein-dependent transport systems inner membrane component [K15582]
* Calkr_0785: oligopeptide/dipeptide ABC transporter, ATPase subunit [K15583]
* Calkr_0786: oligopeptide/dipeptide ABC transporter, ATPase subunit [K10823]
* Calkr_0391: periplasmic solute binding protein [K09815]
* Calkr_0389: ABC-3 protein [K09816]
* Calkr_0390: ABC transporter related protein [K09817; EC 7.2.2.20]
* Calkr_0618: hypothetical protein [K02009]
* Calkr_0617: cobalamin (vitamin B12) biosynthesis CbiM protein [K02007]
* Calkr_0619: cobalt transport protein [K02008]
* Calkr_0620: ABC transporter related protein [K02006]
* Calkr_2564: BioY protein [K03523]
* Calkr_1700: cobalt transport protein [K16785]
* Calkr_1702: ABC transporter related protein [K16786; EC 7.-.-.-]
* Calkr_1701: ABC transporter related protein [K16787; EC 7.-.-.-]
* Calkr_2432: ABC-type Na+ efflux pump permease component-like protein [K09696]
* Calkr_2431: ABC transporter related protein [K09697; EC 7.2.2.4]
* Calkr_0872: protein of unknown function DUF214 [K09811]
* Calkr_0871: cell division ATP-binding protein FtsE [K09812]
* Calkr_1555: ABC transporter related protein [K18889]
* Calkr_1556: ABC transporter related protein [K18890]
* Calkr_0059: ABC transporter related protein [K18887]
* Calkr_0179: ABC transporter related protein [K18887]
* Calkr_0060: ABC transporter related protein [K18888]
* Calkr_0180: ABC transporter related protein [K18888]
* Calkr_0286: ABC-type bacteriocin transporter [K20344]
* Calkr_1958: ABC-type bacteriocin transporter [K20344]

The pathway described above: ABC transporters - Caldicellulosiruptor acetigenus I77R1B
KEGG pathway cki02010
Class: Environmental Information Processing > Membrane transport
